Starch and sucrose metabolism in Lactobacillus helveticus
Subsystem of Lactobacillus helveticus strain Lh 12 (Tjmoutinho/Lactobacillus), a genome-scale metabolic model of Lactobacillus helveticus. It holds 7 reactions and 6 genes.
The model file names no subsystems; reactions are grouped by the subsystem or pathway that their identifiers have in BiGG, VMH, KEGG or MetaCyc, so a group may be only a fragment of its pathway.

1. maltose glucohydrolase, EC 3.2.1.20
   H2O + Maltose => 2 D-Glucose  (cytosol)
   Genes: 1587__SBML_DOT!SBML_DOT__peg_._1988 or 1587__SBML_DOT!SBML_DOT__peg_._626

2. cellobiose glucohydrolase, EC 3.2.1.21
   H2O + CELB => 2 beta-D-Glucose  (cytosol)
   Genes: 1587__SBML_DOT!SBML_DOT__peg_._1712

3. Maltose-6'-phosphate 6-phosphoglucohydrolase, EC 3.2.1.122
   H2O + maltose-6-phosphate => D-Glucose + D-glucose-6-phosphate  (cytosol)
   Genes: 1587__SBML_DOT!SBML_DOT__peg_._309

4. cellobiose glucohydrolase, EC 3.2.1.21, 3.2.1.74
   H2O + CELB => 2 D-Glucose  (cytosol)
   Genes: 1587__SBML_DOT!SBML_DOT__peg_._1712

5. sucrose:phosphate alpha-D-glucosyltransferase, EC 2.4.1.7
   Phosphate + Sucrose => D-Fructose + Glucose-1-phosphate  (cytosol)

6. ATP:alpha-D-glucose-1-phosphate adenylyltransferase, EC 2.7.7.27
   ATP + Glucose-1-phosphate <=> PPi + ADPglucose  (cytosol)
   Genes: 1587__SBML_DOT!SBML_DOT__peg_._385

7. 3-phospho-D-glyceroyl-phosphate:alpha-D-glucose-1-phosphate 6-phosphotransferase, EC 2.7.1.106
   H+ + Glucose-1-phosphate + 1,3-Bisphospho-D-glycerate <=> 3-Phosphoglycerate + alpha-D-glucose-1,6-biphosphate  (cytosol)
   Genes: 1587__SBML_DOT!SBML_DOT__peg_._1187